R_gnavus (DriesClose/Validation-PaRMMoSaHN): NAD de novo biosynthesis I (from aspartate)
Organism: an organism or community that the file does not name
9 reactions and 5 genes.

reaction | equation | compartment | EC | gene rule | PMID
ATP:nicotinamide-nucleotide adenylyltransferase | ATP + Nicotinamide ribonucleotide ⇌ PPi + NAD | cytosol | 2.7.7.18 | BPNJPA_07995 | -
L-Aspartic acid:oxygen oxidoreductase (deaminating) | H2O + O2 + L-Aspartate → H2O2 + NH3 + Oxaloacetate | cytosol | 1.4.3.16 | BPNJPA_15110 | -
L-aspartate:oxygen oxidoreductase | O2 + L-Aspartate → H+ + H2O2 + Iminoaspartate | cytosol | 1.4.3.16 | BPNJPA_15110 | -
glycerone phosphate:iminosuccinate alkyltransferase (cyclizing) | Iminoaspartate + Glycerone-phosphate → 2 H2O + Phosphate + Quinolinate | cytosol | 2.5.1.72 | BPNJPA_15115 | -
Nicotinate-nucleotide:pyrophosphate phosphoribosyltransferase (carboxylating) | H+ + PRPP + Quinolinate → PPi + CO2 + Nicotinate ribonucleotide | cytosol | 2.4.2.19 | BPNJPA_15105 | -
ATP:nicotinamide-nucleotide adenylyltransferase | ATP + Nicotinate ribonucleotide ⇌ PPi + Deamido-NAD | cytosol | 2.7.7.18 | BPNJPA_07995 | -
deamido-NAD+:ammonia ligase (AMP-forming) | NH3 + ATP + Deamido-NAD → PPi + 2 H+ + NAD + AMP | cytosol | 6.3.5.1 | BPNJPA_10820 | -
Deamido-NAD+:L-glutamine amido-ligase (AMP-forming) | H2O + ATP + L-Glutamine + Deamido-NAD → PPi + 2 H+ + NAD + L-Glutamate + AMP | cytosol | 6.3.5.1 | BPNJPA_10820 | -
L-aspartate : fumarate oxidoreductase (deaminating) | L-Aspartate + Fumarate → H+ + Iminoaspartate + Succinate | cytosol | 1.4.3.16 | BPNJPA_15110 | -